One subsystem of 761_or_mb1_mdr_rdr_dp_mb2_lib_bz_fix (JorgeAEP/JorgeEspejel_MasterThesis), a genome-scale metabolic model of an organism or community that the file does not name: 6 reactions and 6 genes.
The model file names no subsystems; reactions are grouped by the subsystem or pathway that their identifiers have in BiGG, VMH, KEGG or MetaCyc, so a group may be only a fragment of its pathway.

- Nicotinate + 0.5 O2 → 6-Hydroxynicotinate in the cytosol. Nicotinic acid 6 Hydroxylase, encoded by CMKDEE_02500 and CMKDEE_02501.
- 6-Hydroxynicotinate + 2 H+ + NADH + O2 → CO2 + 2,5-Dihydroxypyridine + H2O + NAD+ in the cytosol. 6 hydroxynicotinic acid monooxygenase (EC 1.14.13.114), encoded by CMKDEE_04037.
- 2,5-Dihydroxypyridine + O2 → H+ + N-Formyl maleamic acid in the cytosol. 2 5 dihydroxypyridine dioxygenase (EC 1.13.11.9), no gene assigned.
- H2O + N-Formyl maleamic acid → Formate + H+ + Maleamate in the cytosol. N Formyl maleate deformylase (EC 3.5.1.106), encoded by CMKDEE_04044.
- H2O + Maleamate → Maleate + Ammonium in the cytosol. Pyrazinamidase (EC 3.5.1.107), encoded by CMKDEE_04662.
- Maleate ⇌ Fumarate in the cytosol. Maleate cis trans isomerase (EC 5.2.1.1), encoded by CMKDEE_03005.

Subsystem: Aromatic Compounds Degradation, Nicotinic acid pathway